Pathway: Phenylalanine, tyrosine and tryptophan biosynthesis - Brevundimonas sp. M20
KEGG pathway breu00400
Organism: Brevundimonas sp. M20 (Prokaryotes > Bacteria > Alphaproteobacteria > Brevundimonas)
Genes are placed on KEGG's reference pathway by orthology. The organism may not use every step.
Only part of this genome's gene assignments is listed here.
Class: Metabolism > Amino acid metabolism

## Tryptophan biosynthesis, chorismate => tryptophan (module M00023, complete in this genome)
1) Chorismate => Anthranilate. Chorismate + Ammonia <=> Anthranilate + Pyruvate + H2O (R00985, EC 4.1.3.27). Catalysed by anthranilate synthase component I: trpE (FKQ52_07090); anthranilate synthase component II: FKQ52_07080. Alternatively: Chorismate + L-Glutamine <=> Anthranilate + Pyruvate + L-Glutamate (R00986, EC 4.1.3.27). Catalysed by anthranilate synthase component I: trpE; anthranilate synthase component II: FKQ52_07080.
2) Anthranilate <=> N-(5-Phospho-D-ribosyl)anthranilate. Reaction R01073.
3) N-(5-Phospho-D-ribosyl)anthranilate <=> 1-(2-Carboxyphenylamino)-1-deoxy-D-ribulose 5-phosphate. Reaction R03509.
4) 1-(2-Carboxyphenylamino)-1-deoxy-D-ribulose 5-phosphate <=> Indoleglycerol phosphate. 1-(2-Carboxyphenylamino)-1-deoxy-D-ribulose 5-phosphate <=> Indoleglycerol phosphate + CO2 + H2O (R03508, EC 4.1.1.48). Catalysed by indole-3-glycerol phosphate synthase: trpC (FKQ52_07070).
5) Indoleglycerol phosphate <=> L-Tryptophan. Reaction R02722.

## Further reactions
3-Dehydroshikimate <=> Shikimate. Shikimate + NADP+ <=> 3-Dehydroshikimate + NADPH + H+ (R02413, EC 1.1.1.25). Catalysed by shikimate dehydrogenase: FKQ52_00250.
Shikimate 3-phosphate <=> 5-O-(1-Carboxyvinyl)-3-phosphoshikimate. Phosphoenolpyruvate + Shikimate 3-phosphate <=> Orthophosphate + 5-O-(1-Carboxyvinyl)-3-phosphoshikimate (R03460, EC 2.5.1.19). Catalysed by 3-phosphoshikimate 1-carboxyvinyltransferase: aroA (FKQ52_14140).
5-O-(1-Carboxyvinyl)-3-phosphoshikimate => Chorismate. 5-O-(1-Carboxyvinyl)-3-phosphoshikimate <=> Chorismate + Orthophosphate (R01714, EC 4.2.3.5). Catalysed by chorismate synthase: aroC (FKQ52_06395).
Phenylpyruvate <=> L-Phenylalanine. L-Phenylalanine + 2-Oxoglutarate <=> Phenylpyruvate + L-Glutamate (R00694, EC 2.6.1.1). Catalysed by aspartate aminotransferase: FKQ52_09815.
3-(4-Hydroxyphenyl)pyruvate <=> L-Tyrosine. L-Tyrosine + 2-Oxoglutarate <=> 3-(4-Hydroxyphenyl)pyruvate + L-Glutamate (R00734, EC 2.6.1.1). Catalysed by aspartate aminotransferase: FKQ52_09815.

## Modules complete in this genome
Shikimate pathway, phosphoenolpyruvate + erythrose-4P => chorismate (M00022)
Tryptophan biosynthesis, chorismate => tryptophan (M00023)
